One subsystem of SRR9274966.asm1 (Gibbons-Lab/2021_microbiome_course_data), a genome-scale metabolic model of an organism or community that the file does not name: 24 reactions and 26 genes.
The model file names no subsystems; reactions are grouped by the subsystem or pathway that their identifiers have in BiGG, VMH, KEGG or MetaCyc, so a group may be only a fragment of its pathway.

1. Alcohol dehydrogenase (ethanol, NADP), EC 1.1.1.1, 1.1.1.184, 1.1.1.2, 1.1.1.21, 1.1.1.71
   Ethanol + NADP+ ⇌ Acetaldehyde + H+ + NADPH  (cytosol)
   Genes: k141_14_51 or k141_28_111 or k141_40_160

2. Enolase, EC 4.2.1.11
   D-Glycerate 2-phosphate ⇌ H2O + Phosphoenolpyruvate  (cytosol)
   Genes: k141_28_46

3. Pyruvate kinase, EC 2.7.1.40
   ADP + H+ + Phosphoenolpyruvate → ATP + Pyruvate  (cytosol)
   Genes: k141_28_12

4. L-lactate dehydrogenase, EC 1.1.1.27
   L-Lactate + NAD+ ⇌ H+ + NADH + Pyruvate  (cytosol)
   Genes: k141_40_144 or k141_54_75 or (k141_40_144 and k141_54_75)

5. Pyruvate dehydrogenase, EC 1.2.1.51, 1.2.4.1, 1.8.1.4, 2.3.1.12
   CoA + NAD+ + Pyruvate → Acetyl-CoA + CO2 + NADH  (cytosol)
   Genes: k141_28_97

6. Fructose-bisphosphate aldolase, EC 4.1.2.13
   D-Fructose 1,6-bisphosphate ⇌ Dihydroxyacetone phosphate + Glyceraldehyde 3-phosphate  (cytosol)
   Genes: k141_21_71

7. Triose-phosphate isomerase, EC 5.3.1.1
   Dihydroxyacetone phosphate ⇌ Glyceraldehyde 3-phosphate  (cytosol)
   Genes: k141_54_72 or k141_54_73

8. Glyceraldehyde-3-phosphate dehydrogenase, EC 1.2.1.12, 1.2.1.59
   Glyceraldehyde 3-phosphate + NAD+ + Phosphate ⇌ 3-Phospho-D-glyceroyl phosphate + H+ + NADH  (cytosol)
   Genes: k141_40_87

9. Glyceraldehyde-3-phosphate dehydrogenase (NAD(P)+) (phosphorylating), EC 1.2.1.13, 1.2.1.59
   3-Phospho-D-glyceroyl phosphate + H+ + NADPH → Glyceraldehyde 3-phosphate + NADP+ + Phosphate  (cytosol)
   Genes: k141_40_87

10. Phosphoglycerate kinase, EC 2.7.2.3
   3-Phospho-D-glycerate + ATP ⇌ 3-Phospho-D-glyceroyl phosphate + ADP  (cytosol)
   Genes: k141_54_72

11. Fructose-bisphosphatase, EC 3.1.3.11
   D-Fructose 1,6-bisphosphate + H2O → D-Fructose 6-phosphate + Phosphate  (cytosol)
   Genes: k141_4_22 or k141_65_54

12. Glucose 6 phosphate isomerase, EC 5.3.1.9
   Beta D glucose 6 phosphate ⇌ D-Fructose 6-phosphate  (cytosol)
   Genes: k141_37_33

13. Glucose-6-phosphate isomerase, EC 5.3.1.9
   D-Glucose 6-phosphate ⇌ D-Fructose 6-phosphate  (cytosol)
   Genes: k141_37_33

14. Glucose-6-phosphateisomerase,glycosome
   Alpha-D-glucose 6 phosphate ⇌ D-Fructose 6-phosphate  (cytosol)
   Genes: k141_37_33

15. Glucose-1-phosphatase, EC 3.1.3.10
   D-Glucose 1-phosphate + H2O → D-Glucose + Phosphate  (cytosol)
   Genes: k141_28_63 or k141_4_22

16. Hexokinase (D-glucose:ATP), EC 2.7.1.1, 2.7.1.2
   ATP + D-Glucose → ADP + D-Glucose 6-phosphate + H+  (cytosol)
   Genes: k141_14_41 or k141_70_83

17. Glucose-6-phosphate phosphatase, EC 3.1.3.58, 3.1.3.9
   D-Glucose 6-phosphate + H2O → D-Glucose + Phosphate  (cytosol)
   Genes: k141_28_63 or k141_70_83

18. Glucose-1-phosphatase, EC 3.1.3.10
   D-Glucose 1-phosphate + H2O → D-Glucose + Phosphate  (periplasm)
   Genes: k141_21_51

19. Glycine-cleavage complex, EC 1.8.1.4
   Dihydrolipolprotein H2S2X + NAD+ → H+ + Lipoylprotein S2X + NADH  (cytosol)
   Genes: k141_28_97 or (k141_26_27 and k141_45_7)

20. Glucose-1-phosphate adenylyltransferase, EC 2.7.7.27
   ATP + D-Glucose 1-phosphate + H+ → ADPglucose + Diphosphate  (cytosol)
   Genes: k141_62_69

21. Glucokinase/hexokinase (glc-A)
   ATP + Alpha D-glucose → ADP + Alpha-D-glucose 6 phosphate + H+  (cytosol)
   Genes: k141_14_41

22. Phosphoglycerate mutase, EC 5.4.2.1, 5.4.2.11, 5.4.2.12
   D-Glycerate 2-phosphate ⇌ 3-Phospho-D-glycerate  (cytosol)
   Genes: k141_14_7 or k141_62_50

23. 1,4-alpha-glucan branching enzyme (glycogen -> bglycogen), EC 2.4.1.18
   Glycogen C6H10O5 → Branching glycogen  (cytosol)
   Genes: k141_28_24

24. Glycogen debranching enzyme (bglycogen -> glycogen), EC 2.4.1.18
   Branching glycogen → Glycogen C6H10O5  (cytosol)
   Genes: k141_28_6

Subsystem: Glycolysis / Gluconeogenesis